One subsystem of AGORA2 Enterococcus faecium TX0133C, a genome-scale metabolic model of Enterococcus faecium TX0133C, version 2.01: 7 reactions and 13 genes.

reaction | equation | compartment | EC | gene rule | PMID
tRNA uracil 4-sulfurtransferase | Adenylyl-[ThiS protein] + S-sulfanylcysteine-[IscS protein] + NADPH ⇌ AMP + HS-[IscS protein] + NADP+ + Thiocarboxy-[ThiS protein] | cytosol | - | 749525.3.2030_15.peg | -
thiazole phosphate synthesis | ATP + L-cysteine + 1-deoxy-D-xylulose 5-phosphate + L-tyrosine → 4-Hydroxy-benzyl alcohol + 4-Methyl-5-(2-phosphoethyl)-thiazole + L-alanine + AMP + CO2 + H2O + H+ + Diphosphate | cytosol | - | unknown gene and (HMPREF9527_RS09920 or WP_002300523.1 or E6A31_RS02360 or HMPREF9527_RS06495 or WP_002298402.1) and unknown genes | -
Thiamin Pyrophosphokinase (Ec 2.7.6.2) | ATP + Thiamin → AMP + H+ + Thiamine diphosphate | cytosol | 2.7.6.2 | HMPREF9527_RS10090 | -
thiaminase | H2O + Thiamin → 4-Amino-5-hydroxymethyl-2-methylpyrimidine + 4-Methyl-5-(2-hydroxyethyl)-thiazole + H+ | cytosol | 3.5.99.2 | HMPREF9527_RS03215 or nagB | -
hydroxymethylpyrimidine kinase (ATP) | 4-Amino-5-hydroxymethyl-2-methylpyrimidine + ATP → 4-Amino-2-methyl-5-phosphomethylpyrimidine + ADP + H+ | cytosol | 2.7.1.49 | HMPREF9527_RS01070 | -
phosphomethylpyrimidine kinase | 4-Amino-2-methyl-5-phosphomethylpyrimidine + ATP → 2-Methyl-4-amino-5-hydroxymethylpyrimidine diphosphate + ADP | cytosol | 2.7.4.7 | 749525.3.222_18.peg | -
thiamine-phosphate kinase | ATP + Thiamin monophosphate → ADP + Thiamine diphosphate | cytosol | 2.7.4.16 | E6A31_RS01105 or HMPREF9527_RS11600 | -

Genes: HMPREF9527_RS01070, 749525.3.222_18.peg, 749525.3.2030_15.peg, HMPREF9527_RS09920, WP_002300523.1, E6A31_RS02360, HMPREF9527_RS06495, WP_002298402.1, HMPREF9527_RS10090, HMPREF9527_RS03215, nagB, E6A31_RS01105, HMPREF9527_RS11600

Subsystem: Thiamine metabolism